Fructose and mannose metabolism in Dorea formicigenerans
Subsystem of 39486.0 (lanl/friendlyNets), a genome-scale metabolic model of Dorea formicigenerans. It holds 4 reactions and 3 genes.
The model file names no subsystems; reactions are grouped by the subsystem or pathway that their identifiers have in BiGG, VMH, KEGG or MetaCyc, so a group may be only a fragment of its pathway.

- ATP + D-fructose-1-phosphate => ADP + H+ + D-fructose-1,6-bisphosphate in the cytosol. ATP:D-fructose-1-phosphate 6-phosphotransferase (EC 2.7.1.56), encoded by pfkB [WP_005333862.1].
- D-fructose-1-phosphate <=> D-Glyceraldehyde + Glycerone-phosphate in the cytosol. D-Fructose 1-phosphate D-glyceraldehyde-3-phosphate-lyase (EC 4.1.2.13), encoded by fba [WP_040015379.1].
- D-mannose-6-phosphate <=> D-Mannose1-phosphate in the cytosol. D-Mannose 6-phosphate 1,6-phosphomutase (EC 5.4.2.8), encoded by NQ560_RS13700 [WP_005330885.1].
- D-mannose-6-phosphate => 6-O-phosphonato-beta-D-fructofuranose in the cytosol. D-mannose-6-phosphate aldose-ketose-isomerase (EC 5.3.1.8), no gene assigned.

Genes: pfkB, fba, NQ560_RS13700